One subsystem of Rectum.out.p_ctg.gfa.seq.fa.len.linear.fa.bin.313 (ParkinsonLab/ChickenGIT_modeling), a genome-scale metabolic model of an organism or community that the file does not name: 11 reactions and 3 genes.

reaction | equation | compartment | EC | gene rule | PMID
2-phospho-D-glycerate hydro-lyase (phosphoenolpyruvate-forming) | 2-Phospho-D-glycerate ⇌ H2O + Phosphoenolpyruvate | cytosol | 4.2.1.11 | Rectum_out_p_ctg_gfa_seq_fa_len_linear_f_1049989_1048844 | -
ATP:pyruvate 2-O-phosphotransferase | ADP + H+ + Phosphoenolpyruvate → ATP + Pyruvate | cytosol | 2.7.1.40 | Rectum_out_p_ctg_gfa_seq_fa_len_linear_f_1701232_1699838 | -
GTP:pyruvate 2-O-phosphotransferase | H+ + Phosphoenolpyruvate + GDP → Pyruvate + GTP | cytosol | 2.7.1.40 | Rectum_out_p_ctg_gfa_seq_fa_len_linear_f_1701232_1699838 | -
CTP:pyruvate 2-O-phosphotransferase | H+ + Phosphoenolpyruvate + CDP → Pyruvate + CTP | cytosol | 2.7.1.40 | Rectum_out_p_ctg_gfa_seq_fa_len_linear_f_1701232_1699838 | -
UTP:pyruvate 2-O-phosphotransferase | H+ + UDP + Phosphoenolpyruvate → UTP + Pyruvate | cytosol | 2.7.1.40 | Rectum_out_p_ctg_gfa_seq_fa_len_linear_f_1701232_1699838 | -
ITP:pyruvate 2-O-phosphotransferase | H+ + Phosphoenolpyruvate + IDP → Pyruvate + ITP | cytosol | 2.7.1.40 | Rectum_out_p_ctg_gfa_seq_fa_len_linear_f_1701232_1699838 | -
dATP:pyruvate 2-O-phosphotransferase | H+ + Phosphoenolpyruvate + dADP → Pyruvate + dATP | cytosol | 2.7.1.40 | Rectum_out_p_ctg_gfa_seq_fa_len_linear_f_1701232_1699838 | -
dGTP:pyruvate 2-O-phosphotransferase | H+ + Phosphoenolpyruvate + dGDP → Pyruvate + dGTP | cytosol | 2.7.1.40 | Rectum_out_p_ctg_gfa_seq_fa_len_linear_f_1701232_1699838 | -
NTP:pyruvate O2-phosphotransferase | H+ + Phosphoenolpyruvate + NDP → Pyruvate + NTP | cytosol | 2.7.1.40 | Rectum_out_p_ctg_gfa_seq_fa_len_linear_f_1701232_1699838 | -
2-Phospho-D-glycerate 2,3-phosphomutase | 2-Phospho-D-glycerate ⇌ 3-Phosphoglycerate | cytosol | 5.4.2.12 | Rectum_out_p_ctg_gfa_seq_fa_len_linear_f_477494_479086 | -
3-Phospho-D-erythronate hydro-lyase | 3-Phospho-D-erythronate ⇌ H2O + Phosphoenol-4-deoxy-3-tetrulosonate | cytosol | 4.2.1.11 | Rectum_out_p_ctg_gfa_seq_fa_len_linear_f_1049989_1048844 | -

Genes: Rectum_out_p_ctg_gfa_seq_fa_len_linear_f_1701232_1699838, Rectum_out_p_ctg_gfa_seq_fa_len_linear_f_1049989_1048844, Rectum_out_p_ctg_gfa_seq_fa_len_linear_f_477494_479086

Subsystem: Entner-Doudoroff pathway III (semi-phosphorylative)